A KEGG organism pathway
Organism: Streptococcus thermophilus JIM 8232 (Prokaryotes > Bacteria > Bacilli > Streptococcus)
The steps and any description are KEGG's general ones. This genome's genes are matched to them by orthology.

## Reaction sequence 1
1) Pyruvate + Thiamin diphosphate => 2-(alpha-Hydroxyethyl)thiamine diphosphate. Pyruvate + Thiamin diphosphate <=> 2-(alpha-Hydroxyethyl)thiamine diphosphate + CO2 (R00014, EC 1.2.4.1). Catalysed by pyruvate dehydrogenase E1 component subunit alpha: acoA (STH8232_1239); pyruvate dehydrogenase E1 component subunit beta: acoB (STH8232_1238).
2) 2-(alpha-Hydroxyethyl)thiamine diphosphate + Enzyme N6-(lipoyl)lysine <=> [Dihydrolipoyllysine-residue acetyltransferase] S-acetyldihydrolipoyllysine + Thiamin diphosphate (R03270, EC 1.2.4.1). Catalysed by pyruvate dehydrogenase E1 component subunit alpha: acoA; pyruvate dehydrogenase E1 component subunit beta: acoB.
3) [Dihydrolipoyllysine-residue acetyltransferase] S-acetyldihydrolipoyllysine <=> Acetyl-CoA + Enzyme N6-(dihydrolipoyl)lysine. Acetyl-CoA + Enzyme N6-(dihydrolipoyl)lysine <=> CoA + [Dihydrolipoyllysine-residue acetyltransferase] S-acetyldihydrolipoyllysine (R02569, EC 2.3.1.12). Catalysed by pyruvate dehydrogenase E2 component (dihydrolipoyllysine-residue acetyltransferase): acoC (STH8232_1236).
  Alternative to steps 1-3: Pyruvate => Acetyl-CoA. Pyruvate + CoA + NAD+ <=> Acetyl-CoA + CO2 + NADH + H+ (R00209, EC 1.2.1.104). Catalysed by pyruvate dehydrogenase E1 component subunit alpha: acoA; pyruvate dehydrogenase E1 component subunit beta: acoB; dihydrolipoyl dehydrogenase: acoL (STH8232_1235); pyruvate dehydrogenase E2 component (dihydrolipoyllysine-residue acetyltransferase): acoC.
4) Enzyme N6-(dihydrolipoyl)lysine <=> Enzyme N6-(lipoyl)lysine. Enzyme N6-(dihydrolipoyl)lysine + NAD+ <=> Enzyme N6-(lipoyl)lysine + NADH + H+ (R07618, EC 1.8.1.4). Catalysed by dihydrolipoyl dehydrogenase: acoL.

## Reaction sequence 2
1) Acetyl-CoA <=> Acetyl phosphate. Acetyl-CoA + Orthophosphate <=> CoA + Acetyl phosphate (R00230, EC 2.3.1.8). Catalysed by phosphate acetyltransferase: pta (STH8232_1681).
2) Acetyl phosphate <=> Acetate. ATP + Acetate <=> ADP + Acetyl phosphate (R00315, EC 2.7.2.1). Catalysed by acetate kinase: STH8232_2140.

## Further reactions
  Phosphoenolpyruvate => Oxaloacetate. Orthophosphate + Oxaloacetate <=> H2O + Phosphoenolpyruvate + CO2 (R00345, EC 4.1.1.31). Catalysed by phosphoenolpyruvate carboxylase: ppc (STH8232_0911).
  Phosphoenolpyruvate => Pyruvate. ATP + Pyruvate <=> ADP + Phosphoenolpyruvate (R00200, EC 2.7.1.40). Catalysed by pyruvate kinase: pyk (STH8232_1401).
  Acetyl phosphate => Acetate. Acetyl phosphate + H2O <=> Acetate + Orthophosphate (R00317, EC 3.6.1.7). Catalysed by acylphosphatase: acyP (STH8232_0340).
  Acetyl-CoA + Formate <=> Pyruvate. Acetyl-CoA + Formate <=> CoA + Pyruvate (R00212, EC 2.3.1.54). Catalysed by formate C-acetyltransferase: pfl (STH8232_1908).
  Acetyl-CoA => Malonyl-CoA. ATP + Acetyl-CoA + HCO3- <=> ADP + Orthophosphate + Malonyl-CoA (R00742, EC 6.4.1.2). Catalysed by acetyl-CoA carboxylase, biotin carboxylase subunit: accC (STH8232_0500); acetyl-CoA carboxylase carboxyl transferase subunit alpha: accA (STH8232_0502); acetyl-CoA carboxylase carboxyl transferase subunit beta: accD (STH8232_0501); acetyl-CoA carboxylase biotin carboxyl carrier protein: accB (STH8232_0497).
  Acetyl-CoA => alpha-Isopropylmalate. alpha-Isopropylmalate + CoA <=> Acetyl-CoA + 3-Methyl-2-oxobutanoic acid + H2O (R01213, EC 2.3.3.13). Catalysed by 2-isopropylmalate synthase: STH8232_1409.
  Phosphoenolpyruvate => Pyruvate. Nucleoside triphosphate + Pyruvate <=> NDP + Phosphoenolpyruvate (R02320, EC 2.7.1.40). Catalysed by pyruvate kinase: pyk.
  (S)-Lactate <=> Pyruvate. (S)-Lactate + NAD+ <=> Pyruvate + NADH + H+ (R00703, EC 1.1.1.27). Catalysed by L-lactate dehydrogenase: hdhL (STH8232_0838), STH8232_1504.
  (R)-S-Lactoylglutathione => (R)-Lactate. (R)-S-Lactoylglutathione + H2O <=> Glutathione + (R)-Lactate (R01736, EC 3.1.2.6). Catalysed by hydroxyacylglutathione hydrolase: STH8232_1008.
  (R)-S-Lactoylglutathione <=> Methylglyoxal. (R)-S-Lactoylglutathione <=> Glutathione + Methylglyoxal (R02530, EC 4.4.1.5). Catalysed by lactoylglutathione lyase: gloA (STH8232_1754).

## Compounds on the reference map, across all species
Pyruvate; Acetyl-CoA; Acetate; Oxaloacetate; Succinate; Formate; Thiamin diphosphate; Phosphoenolpyruvate; Malonyl-CoA; Acetaldehyde; Fumarate; (S)-Malate; (S)-Lactate; Acetyl phosphate; (R)-Lactate; Acetoacetyl-CoA; (S)-Lactaldehyde; Ethanol; Methylglyoxal; (R)-Lactaldehyde; (R)-2-Hydroxybutane-1,2,4-tricarboxylate; (R)-2-Ethylmalate; alpha-Isopropylmalate; Acetylenedicarboxylate; (R)-S-Lactoylglutathione; 2-Hydroxyethylenedicarboxylate; 2-(alpha-Hydroxyethyl)thiamine diphosphate; Acetyl adenylate; 2-Propylmalate; Enzyme N6-(lipoyl)lysine; Enzyme N6-(dihydrolipoyl)lysine; [Dihydrolipoyllysine-residue acetyltransferase] S-acetyldihydrolipoyllysine

Name of this pathway: Pyruvate metabolism - Streptococcus thermophilus JIM 8232
KEGG pathway stu00620
Class: Metabolism > Carbohydrate metabolism

## Modules complete in this genome
  Phosphate acetyltransferase-acetate kinase pathway, acetyl-CoA => acetate (M00579)
  Pyruvate oxidation, pyruvate => acetyl-CoA (M00307)

## Related pathways
  Glycolysis / Gluconeogenesis; Citrate cycle (TCA cycle); Fatty acid biosynthesis; Alanine, aspartate and glutamate metabolism; Glycine, serine and threonine metabolism; Valine, leucine and isoleucine biosynthesis; Lysine biosynthesis; Glyoxylate and dicarboxylate metabolism; Propanoate metabolism; Butanoate metabolism; Nicotinate and nicotinamide metabolism
